AGORA2 Enterococcus faecalis B1921, a genome-scale metabolic model of Enterococcus faecalis B1921: subsystems with one or two reactions

Benzoate degradation
1. 4-oxalocrotonate tautomerase (2HMCOXT), EC 5.3.2.6
   2-Hydroxymuconate ⇌ 4-Oxalocrotonate  (cytosol)
   Genes: SO7_RS15410

Aminobenzoate degradation
1. 4-Nitrophenyl phosphate phosphohydrolase (4NTPPH2), EC 3.1.3.1, 3.1.3.2, 3.1.3.41
   4-nitrophenyl phosphate(2-) + H2O → H+ + phosphate + 4-Hydroxynitrobenzene, p-Nitrophenol  (cytosol)
   Genes: SO7_RS16210

Ascorbate and aldarate metabolism
1. L-ascorbate 6-phosphate lactonase (ASCBPL), EC 3.1.1.-
   L-ascorbate-6-phosphate + H2O → 3-keto-L-gulonate-6-phosphate + H+  (cytosol)
   Genes: SO7_RS08805

Biotin metabolism
1. biotin-carboxyl-carrier-protein:carbon-dioxide ligase (ADP-forming) (BTNCLi)
   Holocarboxylase (biotin covalent bound to Lys residue of apoC) + ATP + Bicarbonate → ADP + Carboxybiotin-carboxyl-carrier protein + H+ + phosphate  (cytosol)
   Genes: SO7_RS15505 and SO7_RS15495 and SO7_RS17385 and unknown gene

Nucleotide sugar metabolism
1. Glucose-1-Phosphate Thymidylyltransferase (G1PTT), EC 2.7.7.24
   dTTP + D-Glucose 1-phosphate + H+ → dTDP-glucose(2-) + Diphosphate  (cytosol)
   Genes: SO7_RS13070
2. DTDPglucose 4, 6-Dehydratase (TDPGDH), EC 4.2.1.46
   dTDP-glucose(2-) → dTDP-4-dehydro-6-deoxy-alpha-D-glucose(2-) + H2O  (cytosol)
   Genes: SO7_RS12980 or SO7_RS13060

Heparan sulfate degradation
1. B-galactosidase (Lactulose) (GALASE_LACTL)
   H2O + Lactulose → D-Fructose + D-Galactose  (cytosol)
   Genes: 1157382.3.713_15.peg

tRNA Charging
1. glutamyl-tRNA reductase (GLUTRR), EC 1.2.1.70
   L-Glutamyl-tRNA(Glu) + H+ + NADPH → L-Glutamate 1-semialdehyde + NADP+ + tRNA (Glu)  (cytosol)
2. Glutamyl-tRNA synthetase (GLUTRS), EC 6.1.1.17
   ATP + L-glutamate + tRNA (Glu) → AMP + L-Glutamyl-tRNA(Glu) + Diphosphate  (cytosol)
   Genes: SO7_RS03835

Tetrahydrobiopterin metabolism
1. GTP Cyclohydrolase I (GTPCI), EC 3.5.4.16
   GTP + H2O → 7,8-dihydroneopterin 3-triphosphate(4-) + Formate + H+  (cytosol)
   Genes: 1157382.3.2732_1.peg

Miscellaneous
1. Carboxylic Acid Dissociation (H2CO3D), EC 4.2.1.1
   CO2 + H2O ⇌ H+ + Bicarbonate  (cytosol)

Selenoamino acid metabolism
1. Cystathionine Gamma-Lyase (HMR_7137), EC 4.4.1.1
   H2O + selenomethionine ⇌ 2-Oxobutanoate + Methaneselenol + Ammonium  (cytosol)
   Genes: 1157382.3.286.peg
2. Selenophosphate Synthase (SELNPS), EC 2.7.9.3
   ATP + H2O + Selenide → AMP + phosphate + Selenophosphate  (cytosol)
   Genes: SO7_RS14070

Biosynthesis of siderophore group nonribosomal peptides
1. isochorismatase (ICHORT), EC 3.3.2.1
   H2O + Isochorismate → 2,3-Dihydro-2,3-dihydroxybenzoate + Pyruvate  (cytosol)
   Genes: SO7_RS16730

Unassigned
1. Oxaloacetate Decarboxylase (OAADC), EC 1.1.1.38, 1.1.1.40, 4.1.1.-, 4.1.1.3
   H+ + Oxaloacetate → CO2 + Pyruvate  (cytosol)
   Genes: SO7_RS03555 or SO7_RS03595 or SO7_RS03590 or SO7_RS03550
2. ATP:(R)-Glycerate 3-Phosphotransferase Ec:2.7.1.31 (r0339)
   ATP + D-glycerate → 3-Phospho-D-glycerate + ADP + H+  (cytosol)
   Genes: SO7_RS14430 or SO7_RS07010

Oxidative phosphorylation
1. Inorganic Diphosphatase (PPA), EC 3.6.1.1
   H2O + Diphosphate → H+ + 2 phosphate  (cytosol)
   Genes: SO7_RS10850

Lipoate metabolism
1. RE1944 (RE1944C), EC 2.3.1.65
   ATP + Lipoate ⇌ lipoyl-AMP(1-) + Diphosphate  (cytosol)
   Genes: SO7_RS15115 or SO7_RS06355

Lipopolysaccharide biosynthesis
1. dTDP-4-dehydrorhamnose reductase, reversible (TDPDRRr), EC 1.1.1.133
   dTDP-4-dehydro-6-deoxy-L-mannose(2-) + H+ + NADPH ⇌ dTDP-L-rhamnose + NADP+  (cytosol)
   Genes: SO7_RS13055

Others
1. Peptide-methionine thioredoxin-disulfide S-oxidoreductase (TRDOXOX)
   H2O + Peptide-L-methionine + Oxidized thioredoxin ⇌ Peptide-L-methionine (R)-S-oxide + Reduced thioredoxin  (cytosol)
   Genes: SO7_RS17070

Sulfur metabolism
1. Thioredoxin reductase (EC 1.8.1.9) (TRDRr)
   H+ + NADPH + Oxidized thioredoxin ⇌ NADP+ + Reduced thioredoxin  (cytosol)
   Genes: SO7_RS09890 or SO7_RS15640